CoA synthesis in Streptococcus pneumoniae gamPNI0373
Subsystem of AGORA2 Streptococcus pneumoniae gamPNI0373, a genome-scale metabolic model of Streptococcus pneumoniae gamPNI0373, version 2.01. It holds 11 reactions and 8 genes.

1. acyl-carrier protein synthase (ACPS1), EC 2.7.8.7
   apoprotein + CoA → acyl carrier protein + H+ + adenosine 3,5-bismonophosphate(4-)  (cytosol)
   Genes: HMPREF1038_RS08230
   MetaNetX MNXR81542

2. 3-methyl-2-oxobutanoate hydroxymethyltransferase (MOHMT), EC 2.1.2.11
   3-methyl-2-oxobutanoate + H2O + 5,10-Methylenetetrahydrofolate → 2-Dehydropantoate + 5,6,7,8-Tetrahydrofolate  (cytosol)
   MetaNetX MNXR3626

3. 2 dehydropantoate 2 reductase (DPRr), EC 1.1.1.169
   2-Dehydropantoate + H+ + NADPH ⇌ NADP+ + (R)-Pantoate  (cytosol)
   Genes: HMPREF1038_RS02410
   MetaNetX MNXR1788

4. pantothenate synthase (PANTS), EC 6.3.2.1
   beta-alanine + ATP + (R)-Pantoate → AMP + H+ + (R)-Pantothenate + Diphosphate  (cytosol)
   MetaNetX MNXR4088

5. Pantothenate Kinase (PNTK), EC 2.7.1.33
   ATP + (R)-Pantothenate → D-4-Phosphopantothenate + ADP + H+  (cytosol)
   Genes: 697283.3.844_7.peg
   Rhea 16376; KEGG R03018; MetaNetX MNXR103050

6. Phosphopantothenate-Cysteine Ligase (PPNCL3), EC 6.3.2.-, 6.3.2.5
   D-4-Phosphopantothenate + ATP + L-cysteine → N-((R)-4-Phosphopantothenoyl)-L-cysteine + AMP + H+ + Diphosphate  (cytosol)
   Genes: HMPREF1038_RS06070
   Rhea 25159; KEGG R04230; MetaNetX MNXR103120

7. Phosphopantothenoylcysteine Decarboxylase (PPCDC), EC 4.1.1.36
   N-((R)-4-Phosphopantothenoyl)-L-cysteine + H+ → CO2 + Pantetheine 4-phosphate  (cytosol)
   Genes: 697283.3.1224.peg
   Rhea 16796; KEGG R03269; MetaNetX MNXR103098

8. Phosphopantetheine Adenylyltransferase (Ec 2.7.7.3) (PTPAT)
   ATP + H+ + Pantetheine 4-phosphate → Dephospho-CoA + Diphosphate  (cytosol)
   Genes: 697283.3.1917_15.peg
   MetaNetX MNXR4514

9. Dephospho Coenzyme A Kinase (DPCOAK), EC 2.7.1.24
   ATP + Dephospho-CoA → ADP + CoA + H+  (cytosol)
   Genes: 697283.3.981_12.peg
   Rhea 18248; KEGG R00130; MetaNetX MNXR97762

10. ATP:Pantothenate 4-Phosphotransferase (r0578), EC 2.7.1.33
   ATP + pantetheine ⇌ ADP + H+ + Pantetheine 4-phosphate  (cytosol)
   Genes: 697283.3.844_7.peg
   MetaNetX MNXR5843

11. (R)-4-Phosphopantothenate:L-Cysteine Ligase Ec:6.3.2.5 (r0671)
   D-4-Phosphopantothenate + CTP + L-cysteine → N-((R)-4-Phosphopantothenoyl)-L-cysteine + CMP + H+ + Diphosphate  (cytosol)
   Genes: 697283.3.1223.peg
   MetaNetX MNXR4400

Genes: HMPREF1038_RS08230, 697283.3.981_12.peg, HMPREF1038_RS02410, 697283.3.844_7.peg, 697283.3.1224.peg, HMPREF1038_RS06070, 697283.3.1917_15.peg, 697283.3.1223.peg